One subsystem of Microbacterium_sp__Leaf347_SEED_model (roschlec/phdproject), a genome-scale metabolic model of Microbacterium sp. Leaf347: 15 reactions and 22 genes.
The model file names no subsystems; reactions are grouped by the subsystem or pathway that their identifiers have in BiGG, VMH, KEGG or MetaCyc, so a group may be only a fragment of its pathway.

1. L-Tyrosine:2-oxoglutarate aminotransferase, EC 2.6.1.1, 2.6.1.5, 2.6.1.57
   2-Oxoglutarate + L-Tyrosine ⇌ L-Glutamate + p-hydroxyphenylpyruvate  (cytosol_0)
   Genes: (fig|1736347.4.peg.925 or fig|1736347.4.peg.871 or fig|1736347.4.peg.574 or fig|1736347.4.peg.28 or fig|1736347.4.peg.2610 or fig|1736347.4.peg.1710 or fig|1736347.4.peg.2490 or fig|1736347.4.peg.293 or fig|1736347.4.peg.753) or (fig|1736347.4.peg.1850 and fig|1736347.4.peg.672)

2. 4 Hydroxyphenylpyruvate oxygen oxidoreductase hydroxylating decarboxylating, EC 1.13.11.27
   O2 + p-hydroxyphenylpyruvate ⇌ CO2 + Homogentisate  (cytosol_0)
   Genes: fig|1736347.4.peg.109 or fig|1736347.4.peg.109

3. Chorismate hydroxymutase, EC 5.4.4.2, 5.4.99.6
   Chorismate ⇌ Isochorismate  (cytosol_0)
   Genes: fig|1736347.4.peg.1618 or fig|1736347.4.peg.1618 or fig|1736347.4.peg.1618

4. 2 succinyl 5 enolpyruvyl 6 hydroxy 3 cyclohexene 1 carboxylate synthase, EC 2.2.1.9
   2-Oxoglutarate + H+ + Isochorismate → CO2 + 2-Succinyl-5-enolpyruvyl-6-hydroxy-3-cyclohexene-1-carboxylate  (cytosol_0)
   Genes: fig|1736347.4.peg.1617

5. 1R 6R 6 hydroxy 2 succinylcyclohexa 2 4 diene 1 carboxylate hydrolyase 2 succinylbenzoate forming, EC 4.2.1.113
   SHCHC → H2O + Succinylbenzoate  (cytosol_0)
   Genes: fig|1736347.4.peg.750 or fig|1736347.4.peg.1609

6. O-Succinylbenzoate:CoA ligase (AMP-forming), EC 6.2.1.26
   ATP + CoA + Succinylbenzoate → PPi + AMP + H+ + Succinylbenzoyl-CoA  (cytosol_0)
   Genes: fig|1736347.4.peg.2369 or fig|1736347.4.peg.1613

7. 4 2 carboxyphenyl 4 oxobutanoyl CoA dehydratase cyclizing, EC 4.1.3.36
   H+ + Succinylbenzoyl-CoA → H2O + 1,4-Dihydroxy-2-naphthoyl-CoA  (cytosol_0)
   Genes: fig|1736347.4.peg.1612 or fig|1736347.4.peg.1438

8. chorismate pyruvate-lyase (4-hydroxybenzoate-forming), EC 4.1.3.40
   Chorismate → Pyruvate + 4-Hydroxybenzoate  (cytosol_0)
   Genes: unknown gene

9. all trans octaprenyl diphosphate 4 hydroxybenzoate 3 octaprenyltransferase, EC 2.5.1.-, 2.5.1.39
   4-Hydroxybenzoate + Farnesylfarnesylgeraniol → H+ + PPi + 3-Octaprenyl-4-hydroxybenzoate  (cytosol_0)
   Genes: unknown gene

10. 3 octaprenyl 4 hydroxybenzoate carboxy lyase, EC 4.1.1.-
   3-Octaprenyl-4-hydroxybenzoate + H+ → 2-Octaprenylphenol + CO2  (cytosol_0)
   Genes: unknown gene

11. rxn03394, EC 1.14.13.-
   NADPH + O2 + H+ + 2-Octaprenylphenol → H2O + NADP + 2-Octaprenyl-6-hydroxyphenol  (cytosol_0)
   Genes: fig|1736347.4.peg.1478 or fig|1736347.4.peg.720

12. S adenosyl L methionine 3 all trans octaprenylbenzene 1 2 diol 2 O methyltransferase, EC 2.1.1.222
   S-Adenosyl-L-methionine + 2-Octaprenyl-6-hydroxyphenol → S-Adenosyl-homocysteine + 2-Octaprenyl-6-methoxyphenol + H+  (cytosol_0)
   Genes: unknown gene

13. rxn03397_c0, EC 2.1.1.201
   S-Adenosyl-L-methionine + 2-Octaprenyl-6-methoxy-1,4-benzoquinone → 2-Octaprenyl-3-methyl-6-methoxy-1,4-benzoquinone + S-Adenosyl-homocysteine + H+  (cytosol_0)
   Genes: unknown gene

14. 2 Octaprenyl 3 methyl 6 methoxy 1 4 benzoquinone NADPH2 oxygen oxidoreductase, EC 1.14.13.-
   H+ + NADPH + O2 + 2-Octaprenyl-3-methyl-6-methoxy-1,4-benzoquinone → 2-Octaprenyl-3-methyl-5-hydroxy-6-methoxy-1,4-benzoquinone + NADP + H2O  (cytosol_0)
   Genes: unknown gene

15. 3-demethylubiquinone-9 3-o-methyltransferase, EC 2.1.1.64
   2-Octaprenyl-3-methyl-5-hydroxy-6-methoxy-1,4-benzoquinone + S-Adenosyl-L-methionine → H+ + S-Adenosyl-homocysteine + Ubiquinone-8  (cytosol_0)
   Genes: unknown gene

Subsystem: Ubiquinone and other terpenoid-quinone biosynthesis